Path2Models BMID000000140933: Lipoic acid metabolism
Organism: Mycobacterium tuberculosis (strain F11)
4 reactions and 2 genes.
The model assigns no subsystems; reactions are grouped by the KEGG pathway of their KEGG reaction, so a group may be only a fragment of its pathway. Arrows are two-way because the pipeline did not curate directions.

1. protein N6-(octanoyl)lysine:sulfur sulfurtransferase, EC 2.8.1.8
   2 5'-deoxyadenosine + 2 L-methionine zwitterion + a [lipoyl-carrier protein] N6-lipoyl-L-lysine <-> 2 S-adenosyl-L-methionine + Protein N6-(octanoyl)lysine + 2 a sulfur acceptor  (intracellular)
   Genes: TBFG_12246

2. octanoyl-[acp]:protein N6-octanoyltransferase, EC 2.3.1.181
   apoprotein + octanoyl-[acyl-carrier protein] <-> Protein N6-(octanoyl)lysine + holo-[acyl-carrier protein]  (intracellular)
   Genes: TBFG_12245

3. lipoyl-[acp]:protein N6-lipoyltransferase, EC 2.3.1.181
   holo-[acyl-carrier protein] + a [lipoyl-carrier protein] N6-lipoyl-L-lysine <-> Lipoyl-[acp] + apoprotein  (intracellular)
   Genes: TBFG_12245

4. octanoyl-[acp]:sulfur sulfurtransferase, EC 2.8.1.8
   2 5'-deoxyadenosine + 2 L-methionine zwitterion + Lipoyl-[acp] <-> 2 S-adenosyl-L-methionine + 2 a sulfur acceptor + octanoyl-[acyl-carrier protein]  (intracellular)
   Genes: TBFG_12246